1241616.6 (emmamglass/PATHGENN): Alanine, aspartate and glutamate metabolism
Organism: Staphylococcus aureus subsp. aureus DSM 20231
17 reactions and 22 genes.
The model file names no subsystems; reactions are grouped by the subsystem or pathway that their identifiers have in BiGG, VMH, KEGG or MetaCyc, so a group may be only a fragment of its pathway.
Identifiers like par:Psyc_1388 are KEGG genes, often of other species, which seem to stand in for this genome's matching genes.

reaction | equation | compartment | EC | gene rule | PMID
Alanine--Glyoxylate Aminotransferase | L-Alanine + Glyoxalate ⇌ Pyruvate + Glycine | cytosol | 2.6.1.44 | par:Psyc_1388 | -
L-Alanine:NAD+ oxidoreductase (deaminating) | H2O + NAD + L-Alanine ⇌ NADH + NH3 + Pyruvate + H+ | cytosol | 1.4.1.1 | sah:SaurJH1_1800 or sao:SAOUHSC_01452 or ave:Arcve_0937 | -
(S)-1-Pyrroline-5-Carboxylate:Nadp+ Oxidoreductase | 2 H2O + NADP + 1-Pyrroline-5-carboxylate ⇌ NADPH + L-Glutamate + H+ | cytosol | 1.5.1.12 | let:O77CONTIG1_03057 or sau:SA2341 | -
GOGAT | NADP + 2 L-Glutamate ⇌ NADPH + 2-Oxoglutarate + L-Glutamine + H+ | cytosol | 1.4.1.13 | sam:MW0427 or sax:USA300HOU_0472 | -
Glutamate Dehydrogenase 2 | H2O + NADP + L-Glutamate ⇌ NADPH + NH3 + 2-Oxoglutarate + H+ | cytosol | 1.4.1.3, 1.4.1.4 | sam:MW0427 or sax:USA300HOU_0472 | -
2-oxoglutarate-glutamate aminotransferase | 2-Oxoglutarate + L-Aspartate ⇌ L-Glutamate + Oxaloacetate | cytosol | 2.6.1.1 | tphg:FUT81_09625 | -
Gaba Transaminase | 2-Oxoglutarate + GABA ⇌ 4-Oxobutanoate + L-Glutamate | cytosol | 2.6.1.19 | sac:SACOL2620 | -
1-Pyrroline-5-Carboxylate Dehydrogenase | 2 H2O + NAD + 1-Pyrroline-5-carboxylate ⇌ NADH + L-Glutamate + H+ | cytosol | 1.5.1.12 | let:O77CONTIG1_03057 or sau:SA2341 | -
L-Glutamate:NAD+ oxidoreductase (deaminating) | H2O + NAD + L-Glutamate ⇌ NADH + NH3 + 2-Oxoglutarate + H+ | cytosol | 1.4.1.2, 1.4.1.3, 1.4.1.4 | sau:SA0819 | -
2-Oxoglutaramate amidohydrolase | 2-Oxoglutaramate + H2O ⇌ NH3 + 2-Oxoglutarate | cytosol | 3.5.1.-, 3.5.1.111, 3.5.1.3 | sac:SACOL2021 | -
Glutamate-Ammonia Ligase | ATP + NH3 + L-Glutamate → ADP + Phosphate + L-Glutamine + H+ | cytosol | 6.3.1.2 | sam:MW1192 | -
GLUN | H2O + L-Glutamine → NH3 + L-Glutamate | cytosol | 3.5.1.2, 3.5.1.38, 6.3.5.4 | sau:SA1045 or sas:SAS1137 or haxi:HAALTHF_04080n | -
Glucosamine--Fructose-6-Phosphate Aminotransferase (Isomerizing) | L-Glutamine + D-fructose-6-phosphate ⇌ L-Glutamate + D-Glucosamine phosphate | cytosol | 2.6.1.16 | sam:MW2080 | -
2-Oxosuccinamate amidohydrolase | 2-Oxosuccinamate + H2O ⇌ NH3 + Oxaloacetate | cytosol | 3.5.1.-, 3.5.1.3 | sac:SACOL2021 | -
ASNN | L-Asparagine + H2O → NH3 + L-Aspartate | cytosol | 3.5.1.1, 3.5.1.38 | lec:LGMK_02530 or sac:SACOL1519 | -
ARGSS | ATP + L-Aspartate + Citrulline → L-Argininosuccinate + PPi + AMP + 2 H+ | cytosol | 6.3.4.5 | sau:SA0822 | -
2-(Nomega-L-arginino)succinate arginine-lyase (fumarate-forming) | L-Argininosuccinate ⇌ L-Arginine + Fumarate | cytosol | 4.3.2.1 | cbol:CGC65_22565 or sau:SA0821 | -